# Steroid biosynthesis - Nostoc sp. PCC 7120
KEGG pathway ana00100
Organism: Nostoc sp. PCC 7120 (Prokaryotes > Bacteria > Cyanobacteriota > Nostoc)
The steps and any description are KEGG's general ones. This genome's genes are matched to them by orthology.
Class: Metabolism > Lipid metabolism

Reactions
* trans,trans-Farnesyl diphosphate => Presqualene diphosphate. 2 trans,trans-Farnesyl diphosphate <=> Diphosphate + Presqualene diphosphate (R00702, EC 2.5.1.21). Catalysed by farnesyl-diphosphate farnesyltransferase: alr1805.
* Presqualene diphosphate => Squalene. Presqualene diphosphate + NADPH + H+ <=> Diphosphate + Squalene + NADP+ (R02872, EC 2.5.1.21). Catalysed by farnesyl-diphosphate farnesyltransferase: alr1805.
